Porphyrin and chlorophyll metabolism in Lacticaseibacillus paracasei subsp. paracasei Lpp7
Subsystem of Lactobacillus paracasei subsp. paracasei Lpp7 (Tjmoutinho/Lactobacillus), a genome-scale metabolic model of Lacticaseibacillus paracasei subsp. paracasei Lpp7. It holds 14 reactions and 3 genes.
The model file names no subsystems; reactions are grouped by the subsystem or pathway that their identifiers have in BiGG, VMH, KEGG or MetaCyc, so a group may be only a fragment of its pathway.

1. L-Glutamate:tRNA(Glu) ligase (AMP-forming), EC 6.1.1.17, 6.1.1.24
   ATP + L-Glutamate + tRNA-Glu → PPi + AMP + H+ + L-Glutamyl-tRNA-Glu  (cytosol)
   Genes: 1256200_._3_._peg_._436

2. Coproporphyrinogen:oxygen oxidoreductase(decarboxylating), EC 1.3.3.3
   O2 + 2 H+ + CoproporphyrinogenIII ⇌ 2 H2O + 2 CO2 + ProtoporphyrinogenIX  (cytosol)
   Genes: 1256200_._3_._peg_._890

3. protoheme ferro-lyase (protoporphyrin-forming), EC 4.99.1.1
   Protoporphyrin + Fe2+ ⇌ Heme + 2 H+  (cytosol)
   Genes: 1256200_._3_._peg_._1605

4. ATP:cobinamide Cobeta-adenosyltransferase, EC 2.5.1.17
   ATP + H+ + Cobinamide → Triphosphate + Adenosyl cobinamide  (cytosol)

5. rxn04413, EC 2.7.1.156
   GTP + Adenosyl cobinamide → GDP + H+ + Adenosyl cobinamide phosphate  (cytosol)

6. Adenosyl cobinamide phosphate guanyltransferase, EC 2.7.7.62
   GTP + Adenosyl cobinamide phosphate → PPi + H+ + Adenosylcobinamide-GDP  (cytosol)

7. Adenosylcobalamin 5'-phosphate synthase, EC 2.7.8.26
   alpha-Ribazole + Adenosylcobinamide-GDP → H+ + GMP + Calomide  (cytosol)

8. Uroporphyrinogen-III carboxy-lyase, EC 4.1.1.37
   4 CO2 + CoproporphyrinogenIII → 4 H+ + UroporphyrinogenIII  (cytosol)

9. S-Adenosyl-L-methionine:uroporphyrin-III C-methyltransferase, EC 2.1.1.107
   2 S-Adenosyl-L-methionine + UroporphyrinogenIII → 2 S-Adenosyl-homocysteine + H+ + Precorrin 2  (cytosol)

10. S-Adenosyl-L-methionine:uroporphyrin-III C-methyltransferase, EC 1.3.1.76
   NAD + Precorrin 2 → NADH + 2 H+ + Sirohydrochlorin  (cytosol)

11. S-Adenosyl-L-methionine:uroporphyrin-III C-methyltransferase, EC 4.99.1.4
   Sirohydrochlorin + Fe2+ → 2 H+ + Siroheme  (cytosol)

12. Nicotinate-nucleotide:dimethylbenzimidazole phospho-D-ribosyltransferase, EC 2.4.2.21
   Nicotinate ribonucleotide + Dimethylbenzimidazole → H+ + Niacin + alpha-Ribazole 5'-phosphate  (cytosol)

13. alpha-ribazole 5-phosphate phosphatase, EC 3.1.3.73
   H2O + alpha-Ribazole 5'-phosphate → Phosphate + alpha-Ribazole  (cytosol)

14. Protoporphyrinogen-IX:oxygen oxidoreductase, EC 1.3.3.4
   6 H2O + 2 Protoporphyrin → 3 O2 + 2 ProtoporphyrinogenIX  (cytosol)

Genes: 1256200_._3_._peg_._436, 1256200_._3_._peg_._890, 1256200_._3_._peg_._1605